MetaCyc:sucrose biosynthesis I (from photosynthesis) in an organism or community that the file does not name
Subsystem of Model Exported from COBRA Toolbox (emilpaulitz/PCM), a genome-scale metabolic model of an organism or community that the file does not name. It holds 7 reactions and 9 genes.

1. D-Fructose-1,6-bisphosphate 1-phosphohydrolase, EC 3.1.3.11
   H2O, water + Fructose 1,6-bisphosphate → Orthophosphate + 2 H+, proton + D-Fructose 6-phosphate  (chloroplast)
   Genes: ATCol_0_3G48060
   Rhea 11064, 11065; KEGG R00762; MetaNetX MNXR147046

2. D-glyceraldehyde-3-phosphate:NAD+ oxidoreductase (phosphorylating), EC 1.2.1.12, 1.2.1.59
   NAD+ + Orthophosphate + Glyceraldehyde 3-phosphate ⇌ NADH + H+, proton + 3-Phospho-D-glyceroyl phosphate  (chloroplast)
   Genes: ATCol_0_1G24610 or ATCol_0_1G69980
   Rhea 10300, 10301; KEGG R01061; MetaNetX MNXR191943

3. D-fructose-1,6-bisphosphate D-glyceraldehyde-3-phosphate-lyase (glycerone-phosphate-forming), EC 4.1.2.13
   Fructose 1,6-bisphosphate ⇌ 4 H+, proton + glycerone phosphate + Glyceraldehyde 3-phosphate  (chloroplast)
   Genes: ATCol_0_2G15630 or ATCol_0_2G27150 or ATCol_0_4G49800
   Rhea 14729, 14730; KEGG R01068; MetaNetX MNXR153519

4. ATP:3-phospho-D-glycerate 1-phosphotransferase, EC 2.7.2.3
   Adenosine 5-triphosphate + 3-Phosphoglycerate ⇌ Adenosine 5-diphosphate + 3-Phospho-D-glyceroyl phosphate  (chloroplast)
   Genes: ATCol_0_1G50140 or ATCol_0_3G21090
   Rhea 14801, 14802; KEGG R01512; MetaNetX MNXR191159

5. alpha-D-Glucose 6-phosphate ketol-isomerase, EC 5.3.1.9
   alpha-D-Glucose 6-phosphate ⇌ D-Fructose 6-phosphate  (chloroplast)
   Genes: ATCol_0_4G35980
   Rhea 11816, 11817; KEGG R02740; MetaNetX MNXR197739

6. UDP-glucose:D-fructose-6-phosphate 2-alpha-D-glucosyltransferase, EC 2.4.1.14
   UDP-Glucose + D-Fructose 6-phosphate → Uridine diphosphate + H+, proton + Sucrose 6'-phosphate  (chloroplast)
   Rhea 22172, 22173; KEGG R00766; MetaNetX MNXR152236
   Note: Evidence and GPR from Uniprot or BRENDA

7. sucrose-6F-phosphate phosphohydrolase, EC 3.1.3.24
   H2O, water + Sucrose 6'-phosphate → Orthophosphate + 2 H+, proton + Sucrose  (chloroplast)
   Rhea 19289, 19290; KEGG R00805; MetaNetX MNXR146446
   Note: Evidence and GPR from Uniprot or BRENDA

Genes: ATCol_0_3G48060, ATCol_0_1G24610, ATCol_0_1G69980, ATCol_0_2G15630, ATCol_0_2G27150, ATCol_0_4G49800, ATCol_0_1G50140, ATCol_0_3G21090, ATCol_0_4G35980